filtered-Reactions.tbl (DriesClose/Validation-PaRMMoSaHN): linamarin degradation
Organism: an organism or community that the file does not name
15 reactions and 1 gene.

1. cellobiose glucohydrolase (rxn00020_c0), EC 3.2.1.21
   H2O + CELB -> 2 beta-D-Glucose  (cytosol)
   Genes: BPNJPA_12350

2. cellobiose glucohydrolase (rxn00222_c0), EC 3.2.1.21
   H2O + CELB -> 2 D-Glucose  (cytosol)
   Genes: BPNJPA_12350

3. beta-glucosidase (methyl-alpha-D-glucoside) (rxn09978_c0), EC 3.2.1.21
   H2O + alpha-Methyl-D-glucoside <-> D-Glucose + Methanol  (cytosol)
   Genes: BPNJPA_12350

4. beta-glucosidase (rxn09979_c0), EC 3.2.1.21
   H2O + beta-Methylglucoside <-> D-Glucose + Methanol  (cytosol)
   Genes: BPNJPA_12350

5. beta-D-Glucosyl-2-coumarinate glucohydrolase (rxn03402_c0), EC 3.2.1.21
   H2O + beta-D-Glucosyl-2-coumarinate -> D-Glucose + 2-Coumarinate  (cytosol)
   Genes: BPNJPA_12350

6. D-Glucoside glucohydrolase (rxn06403_c0), EC 3.2.1.21
   H2O + D-Glucoside -> D-Glucose + ROH  (cytosol)
   Genes: BPNJPA_12350

7. Cyanoglycoside glucohydrolase (rxn06823_c0), EC 3.2.1.21
   H2O + Cyanoglycoside -> D-Glucose + Cyanohydrin  (cytosol)
   Genes: BPNJPA_12350

8. cellobiose glucohydrolase (rxn15007_c0), EC 3.2.1.21
   H2O + beta-Cellobiose -> 2 beta-D-Glucose  (cytosol)
   Genes: BPNJPA_12350

9. cellobiose glucohydrolase (rxn15033_c0), EC 3.2.1.21
   H2O + alpha-Cellobiose -> 2 ALPHA-D-GLUCOSE  (cytosol)
   Genes: BPNJPA_12350

10. Cyanoglycoside glucohydrolase (rxn15501_c0), EC 3.2.1.21
   H2O + Cyanoglycoside -> beta-D-Glucose + Cyanohydrin  (cytosol)
   Genes: BPNJPA_12350

11. Cyanoglycoside glucohydrolase (rxn15502_c0), EC 3.2.1.21
   H2O + Cyanoglycoside -> Cyanohydrin + ALPHA-D-GLUCOSE  (cytosol)
   Genes: BPNJPA_12350

12. beta-D-Glucosyl-2-coumarinate glucohydrolase (rxn15505_c0), EC 3.2.1.21
   H2O + beta-D-Glucosyl-2-coumarinate -> beta-D-Glucose + 2-Coumarinate  (cytosol)
   Genes: BPNJPA_12350

13. beta-D-Glucosyl-2-coumarinate glucohydrolase (rxn15506_c0), EC 3.2.1.21
   H2O + beta-D-Glucosyl-2-coumarinate -> 2-Coumarinate + ALPHA-D-GLUCOSE  (cytosol)
   Genes: BPNJPA_12350

14. 1,4-beta-D-Glucan glucohydrolase (rxn15575_c0), EC 3.2.1.21
   H2O + Cellulose -> beta-D-Glucose  (cytosol)
   Genes: BPNJPA_12350

15. Extracellular cellulose degradation (rxn90112_c0), EC 3.2.1.21
   499 H2O + Cellulose-e0 -> 500 D-Glucose  (extracellular space)
   Genes: BPNJPA_12350